One subsystem of B_fragilis_NCTC9343 (cumbof/muODE), a genome-scale metabolic model of an organism or community that the file does not name: 3 reactions and 3 genes.

- L-Histidine → NH3 + Urocanate in the cytosol. L-histidine ammonia-lyase (urocanate-forming) (EC 4.3.1.3), encoded by NC_003228_3_3893 or NC_003228_3_3895.
- H2O + Urocanate → H+ + 4-Imidazolone-5-propanoate in the cytosol. 4,5-Dihydro-4-oxo-5-imidazolepropanoate hydro-lyase (EC 4.2.1.49), encoded by NC_003228_3_3897.
- H+ + H2O + 4-Imidazolone-5-propanoate → N-Formimino-L-glutamate in the cytosol. 4-imidazolone-5-propanoate amidohydrolase (EC 3.5.2.7), encoded by NC_003228_3_3895.

Subsystem: L-histidine degradation I